EMBL GEMs Mycobacterium avium subsp paratuberculosis K 10, a genome-scale metabolic model of Mycobacterium avium subsp paratuberculosis K 10: subsystems with one or two reactions
The model file names no subsystems; reactions are grouped by the subsystem or pathway that their identifiers have in BiGG, VMH, KEGG or MetaCyc, so a group may be only a fragment of its pathway.

Glycolysis
1. Dehydrogluconokinase (2DHGLCK), EC 2.7.1.13
   ATP + 2 H+ + 2-Dehydro-D-gluconate -> ADP + 6-Phospho-2-dehydro-D-gluconate  (cytosol)
   Genes: WP_003872853.1
2. Phosphogluconate 2 dehydrogenase (PGLCNDH), EC 1.1.1.43
   NADPH + 6-Phospho-2-dehydro-D-gluconate <-> 6-Phospho-D-gluconate + 2 H+ + NADP+  (cytosol)
   Genes: WP_019306447.1

Benzoate degradation
1. 3-oxoadipyl-CoA thiolase (3OXCOAT), EC 2.3.1.174
   CoA + 3-Oxoadipyl-CoA -> Acetyl-CoA + Succinyl-CoA  (cytosol)
   Genes: WP_003873013.1 or WP_003877377.1

Urea cycle and metabolism of amino groups
1. 4-Aminobutyraldehyde:NAD+ oxidoreductase (4ABUTD), EC 1.2.1.3
   4-Aminobutanal + H2O + NADP+ -> 4-Aminobutanoate + 2 H+ + NADPH  (cytosol)
   Genes: WP_003873756.1

Aminosugars metabolism
1. Phosphoacetylglucosamine mutase (ACGAMPM), EC 5.4.2.3
   N-Acetyl-D-glucosamine 6-phosphate <-> N-Acetyl-D-glucosamine 1-phosphate  (cytosol)
   Genes: WP_003879503.1

Purine synthesis
1. Adenosine kinase (ADNK3)
   Adenosine + GTP -> AMP + GDP + H+  (cytosol)
   Genes: WP_003878145.1
2. Adenosine kinase (ADNK4)
   Adenosine + DGTP -> AMP + DGDP + H+  (cytosol)
   Genes: WP_003878145.1

Transport of unknown mechanism
1. Acetamide transport, extracellular (ADtr)
   Acetamide [extracellular space] <-> Acetamide [cytosol]

Thiamine metabolism
1. 4 amino 5 hydroxymethyl 2 methylpyrimidine synthetase (AHMMPS)
   5-amino-1-(5-phospho-D-ribosyl)imidazole + 2 H+ -> 4-Amino-5-hydroxymethyl-2-methylpyrimidine + Glycolaldehyde + Phosphate  (cytosol)
   Genes: WP_010950164.1

IMP Biosynthesis
1. Phosphoribosylaminoimidazole carboxylase (AIRCr), EC 4.1.1.21
   5-amino-1-(5-phospho-D-ribosyl)imidazole + CO2 <-> 5-amino-1-(5-phospho-D-ribosyl)imidazole-4-carboxylate + H+  (cytosol)
   Genes: (WP_003874530.1 and WP_003874531.1) or (WP_003874530.1 and WP_003878949.1)

Amino Acid Metabolism
1. L-alanine dehydrogenase (ALAD_L), EC 1.4.1.1
   L-Alanine + H2O + NAD+ -> H+ + NADH + Ammonium + Pyruvate  (cytosol)
   Genes: WP_003875168.1
2. Ornithine transacetylase (ORNTAC), EC 2.3.1.35
   N2-Acetyl-L-ornithine + L-Glutamate <-> N-Acetyl-L-glutamate + Ornithine  (cytosol)
   Genes: WP_003876276.1 or WP_003878983.1

Glycerolipid metabolism
1. Alcohol dehydrogenase  glycerol  NADP (ALCD19y), EC 1.1.1.72
   D-Glyceraldehyde + H+ + NADPH -> Glycerol + NADP+  (cytosol)
   Genes: WP_003876063.1 or WP_011725501.1
2. D-Glyceraldehyde dehydrogenase (GLYALDDr), EC 1.2.1.3
   D-Glyceraldehyde + H2O + NAD+ -> (R)-Glycerate + 2 H+ + NADH  (cytosol)
   Genes: WP_003873756.1 or WP_015632651.1

Ubiquinone Biosynthesis
1. S-adenosylmethione:2-demthylmenaquinone methyltransferase (menaquinone 8) (AMMQT8)
   2-Demethylmenaquinone 8 + S-Adenosyl-L-methionine + H+ -> S-Adenosyl-L-homocysteine + Menaquinol 8  (cytosol)
   Genes: WP_003879353.1

Glycine, serine and threonine metabolism
1. Betaine-aldehyde dehydrogenase (BETALDHx), EC 1.2.1.8
   Betaine aldehyde + H2O + NAD+ -> Glycine betaine + 2 H+ + NADH  (cytosol)
   Genes: WP_003875281.1
2. Glycine-cleavage complex (GCCa), EC 1.4.4.2
   Glycine + H+ + Lipoylprotein -> CO2 + S Aminomethyldihydrolipoylprotein  (cytosol)
   Genes: WP_010949258.1

Alternate Carbon and Nitrogen source, Amines and Polyamines Metabolism
1. Betaine-aldehyde dehydrogenase (BETALDHy), EC 1.2.1.8
   Betaine aldehyde + H2O + NADP+ -> Glycine betaine + 2 H+ + NADPH  (cytosol)
   Genes: WP_003875281.1
2. CHOLINE-SULFATASE-RXN (CHOLSH), EC 3.1.6.6
   H2O + Choline sulfate -> Choline + H+ + Sulfate  (cytosol)
   Genes: WP_003873508.1

Starch and sucrose metabolism
1. Beta-glucosidase (BGLA), EC 3.2.1.74
   H2O + Cellobiose -> 2 D-Glucose  (cytosol)
   Genes: WP_019306071.1
2. Alpha glucosidase (MALT), EC 3.2.1.20
   H2O + Maltose -> 2 D-Glucose  (cytosol)
   Genes: WP_019305864.1

Cellulose Metabolism
1. Celluase (CELASE2)
   2 H2O + Cellulose (n=6 repeating units) -> 3 Cellobiose  (cytosol)

Pyrimidine metabolism
1. DCTP deaminase (DCTPD2), EC 3.5.4.13
   CTP + H+ + H2O -> Ammonium + UTP  (cytosol)
   Genes: WP_003879212.1
2. Uridine kinase (ITP:Uridine) (URIK3), EC 2.7.1.48
   ITP + Uridine -> H+ + IDP + UMP  (cytosol)

Secondary transporters
1. 2-dehydro-3-deoxy-D-gluconate transport via proton symport, reversible (DDGLCNt2r)
   2-Dehydro-3-deoxy-D-gluconate [extracellular space] + H+ [extracellular space] <-> 2-Dehydro-3-deoxy-D-gluconate [cytosol] + H+ [cytosol]
2. D sorbitol transport in via proton symport (SBTt2)
   H+ [extracellular space] + D-Sorbitol [extracellular space] -> H+ [cytosol] + D-Sorbitol [cytosol]

Folate biosynthesis
1. Dihydroneopterin aldolase (DHNPA_1)
   Dihydroneopterin -> Glycolaldehyde + 2 Amino 4 hydroxy 6 hydroxymethyl 7 8 dihydropteridine  (cytosol)

UTP/CTP de novo Synthesis
1. DHORD3, EC 1.3.3.1
   (S)-Dihydroorotate + Menaquinone 6 <-> Orotate + Menaquinol 6  (cytosol)
   Genes: WP_003878105.1

Methane metabolism
1. Formate dehydrogenase (FDH), EC 1.2.1.2
   Formate + NAD+ -> CO2 + NADH  (cytosol)
   Genes: WP_003874056.1

Photosynthesis
1. Ferredoxin---NADP+ reductase (FNOR), EC 1.18.1.2
   H+ + NADP+ + 2 Reduced ferredoxin <-> NADPH + 2 Oxidized ferredoxin  (cytosol)
2. Mehler reaction (MEHLER), EC 1.6.3.2
   H+ + NADPH + 0.5 O2 -> H2O + NADP+  (cytosol)
   Genes: WP_003875657.1

Respiratory chain
1. FRDO, EC 1.18.1.2
   NADP+ + Reduced ferredoxin <-> H+ + NADPH + Oxidized ferredoxin  (cytosol)
   Genes: WP_003875852.1 and WP_010949545.1

One carbon pool by folate
1. Glycine cleavage complex (GCCb), EC 2.1.2.10
   5,6,7,8-Tetrahydrofolate + S Aminomethyldihydrolipoylprotein -> 5,10-Methylenetetrahydrofolate + Ammonium + Dihydrolipolprotein  (cytosol)
   Genes: WP_003872281.1

Glucan Metabolism
1. Glucan hydrolysis by beta-1,4- and beta-1,3 glucosidase (GLS)
   3 H2O + Beta-1,3/1,4-glucan (Barley, n=4, Glc beta1->3,4 Glc) -> 4 D-Glucose  (cytosol)
   Genes: WP_019306071.1
2. Glucan hydrolysis by beta-1,4- and beta-1,3 glucosidase (GLS2)
   5 H2O + Beta-1,3/1,4-glucan (Barley, n=6, Glc beta1->3,4 Glc) -> 6 D-Glucose  (cytosol)
   Genes: WP_019306071.1

DGLU transport
1. D glutamate transport in via proton symport (GLU_Dt2)
   H+ [extracellular space] + D-Glutamate [extracellular space] -> D-Glutamate [cytosol] + H+ [cytosol]

Glutathione metabolism
1. Glutathione hydralase (periplasmic) (GTHRDH_syn), EC 3.4.19, 3.4.19.13
   Reduced glutathione + H2O -> Cys-Gly + L-Glutamate  (cytosol)

Tyrosine metabolism
1. 2-hydroxyhepta-2,4-diene-1,7-dioate isomerase (HHDDI)
   2-Hydroxyhepta-2-4-dienedioate <-> 2-Oxohept-3-ene-1,7-dioate  (cytosol)
   Genes: WP_003878741.1
2. 2-oxo-hept-3-ene-1,7-dioate hydratase (OHEDH), EC 4.2.1.-
   H2O + 2-Oxohept-3-ene-1,7-dioate -> 2,4-Dihydroxyhept-2-enedioate  (cytosol)
   Genes: WP_003877137.1

Terpenoid backbone biosynthesis
1. Hydroxymethylglutaryl-CoA lyase (HMGL), EC 4.1.3.4
   Hydroxymethylglutaryl CoA -> Acetoacetate + Acetyl-CoA  (cytosol)
   Genes: WP_010949869.1

Glycine, serine, alanine, and threonine metabolism
1. HSDx, EC 1.1.1.3
   L-Homoserine + NAD+ <-> L-Aspartate 4-semialdehyde + H+ + NADH  (cytosol)
   Genes: WP_003877288.1

Channel-type facilitator
1. Potassium transport out via proton antiport (Kt3r)
   Potassium [cytosol] + H+ [extracellular space] -> H+ [cytosol] + Potassium [extracellular space]
   Genes: WP_003874576.1
2. Nitrite transport, extracellular (NARK)
   Nitrite [cytosol] -> Nitrite [extracellular space]
   Genes: WP_003879150.1 or WP_010950071.1

Laminarine Metabolism
1. Laminaribiase (LMN2)
   H2O + Laminaribiose -> 2 D-Glucose  (cytosol)
   Genes: WP_019306071.1

Fructose and mannose metabolism
1. Mannose 1 phosphate guanylyltransferase (MAN1PT), EC 2.7.7.13
   GTP + H+ + D-Mannose 1-phosphate -> GDP-D-mannose + Diphosphate  (cytosol)
   Genes: WP_003874547.1
2. D sorbitol dehydrogenase  D fructose producing (SBTD_D2), EC 1.1.1.15
   NAD+ + D-Sorbitol -> D-Fructose + H+ + NADH  (cytosol)
   Genes: WP_003874600.1

Inositol phosphate metabolism
1. Myo Inositol 1 phosphate synthase (MI1PS), EC 5.5.1.4
   D-Glucose 6-phosphate -> 1D-myo-Inositol 1-phosphate  (cytosol)
   Genes: WP_003874739.1

1 2 Propanediol Catabolism
1. Methylmalonate-semialdehyde dehydrogenase (propanol) (MMSAD2), EC 1.2.1.87
   CoA + NAD+ + Propanal <-> H+ + NADH + Propanoyl-CoA  (cytosol)
   Genes: WP_003873462.1

Inositol Metabolism
1. Methylmalonate-semialdehyde dehydrogenase (malonic semialdehyde) (MMSAD3), EC 1.2.1.27
   CoA + Malonate semialdehyde + NAD+ -> Acetyl-CoA + CO2 + NADH  (cytosol)
   Genes: WP_003873462.1

Sugar Metabolism
1. MOTS
   Maltoheptaose -> Maltooligosyltrehalose  (cytosol)
   Genes: WP_010949139.1
2. MOTH
   H2O + Maltooligosyltrehalose -> Maltopentaose + Trehalose  (cytosol)
   Genes: WP_010949138.1

Energy Metabolism
1. NADH dehydrogenase (NADHDH)
   3 H+ [cytosol] + NADH [cytosol] + Ubiquinone [cytosol] -> NAD+ [cytosol] + 2 H+ [extracellular space] + Ubiquinol [cytosol]
   Genes: WP_003877262.1
2. Succinate dehydrogenase cytochrome b (SUCD3)
   FADH2 + Ubiquinone -> FAD + Ubiquinol  (cytosol)
   Genes: WP_003874456.1

Nicotinate and nicotinamide metabolism
1. NAPRTase (NAPRT), EC 2.4.2.11
   H+ + Nicotinate + 5-Phospho-alpha-D-ribose 1-diphosphate -> Nicotinate D-ribonucleotide + Diphosphate  (cytosol)
   Genes: WP_003873200.1

Purine metabolism
1. Nucleoside diphosphate kinase  ATPIDP (NDPK9), EC 2.7.4.6
   ATP + IDP -> ADP + ITP  (cytosol)
   Genes: WP_003875860.1

Other
1. Ammomnium proton dissociation (NH3c)
   H+ + Ammonia <-> Ammonium  (cytosol)
   Genes: none (spontaneous)

Biomass and maintenance functions
1. Nucleoside-triphosphatase (ATP) (NTP1), EC 3.6.4.9
   ATP + H2O -> ADP + H+ + Phosphate  (cytosol)
   Genes: WP_003873781.1 or WP_003878926.1 or WP_003879232.1
2. ATP maintenance requirement (ATPM), EC 3.6.1.15, 3.6.1.3, 3.6.1.5
   ATP + H2O -> ADP + H+ + Phosphate  (cytosol)
   Genes: none (spontaneous)

Nitrite metabolism
1. NTRARz
   Nitrate + Reduced thioredoxin -> H2O + Nitrite + Oxidized thioredoxin  (cytosol)
   Genes: WP_003876555.1

Gluconeogenesis
1. Pyruvate dehydrogenase (lipoamide) (PDHa), EC 1.2.4.1
   H+ + Pyruvate + Lipoamide -> CO2 + S-Acetyldihydrolipoamide  (cytosol)
   Genes: WP_003873050.1 or (WP_003873082.1 and WP_003873083.1)
2. Pyruvate dehydrogenase (dihydrolipoamide) reversible (PDHbr), EC 2.3.1.12
   CoA + S-Acetyldihydrolipoamide <-> Acetyl-CoA + Dihydrolipoamide  (cytosol)
   Genes: WP_003877430.1

Phenylalanine metabolism
1. L-Phenylalanine carboxy-lyase (PHYCBOXL), EC 4.1.1.53
   H+ + L-Phenylalanine -> CO2 + Phenethylamine  (cytosol)
   Genes: WP_003872624.1
2. Phenethylamine oxidase (PEAMNO), EC 1.4.3.6
   H2O + O2 + Phenethylamine -> Hydrogen peroxide + Ammonium + Phenylacetaldehyde  (cytosol)

Respiration
1. Polyphosphate kinase (PPK2r)
   ATP + Diphosphate -> ADP + Inorganic triphosphate  (cytosol)
   Genes: WP_010949808.1 or WP_010949932.1
2. Polyphosphate kinase (PPKr)
   ATP + Phosphate -> ADP + Diphosphate  (cytosol)
   Genes: WP_010949932.1

CoA Biosynthesis
1. 4'-Phosphopantothenate:L-cysteine ligase (PPNCL3), EC 6.3.2.5
   D-4'-Phosphopantothenate + ATP + L-Cysteine -> N-((R)-4-Phosphopantothenoyl)-L-cysteine + AMP + H+ + Diphosphate  (cytosol)
   Genes: WP_003872554.1

Vitamin B6 metabolism
1. Pyridoxine oxidase (PYDXNO), EC 1.4.3.5
   O2 + Pyridoxine -> Hydrogen peroxide + Pyridoxal  (cytosol)
   Genes: WP_003872896.1

Pyridoxine Metabolism
1. Pyridoxal oxidase (PYDXO), EC 1.4.3.5
   2 Hydrogen peroxide + Pyridoxamine -> 2 H2O + Ammonium + 0.5 O2 + Pyridoxal  (cytosol)
   Genes: WP_003872896.1

Nucleotides
1. Sulfate adenylyltransferase (SADT), EC 2.7.7.4
   ATP + H+ + Sulfate -> Adenosine 5'-phosphosulfate + Diphosphate  (cytosol)
   Genes: WP_003878485.1 or (WP_003877277.1 and WP_010949617.1)

Cofactor Metabolism
1. SHCHCS
   Isochorismate + Succinic semialdehyde -> 2-Succinyl-6-hydroxy-2,4-cyclohexadiene-1-carboxylate + Pyruvate  (cytosol)
   Genes: WP_003879350.1

Alanine, aspartate and glutamate metabolism
1. Serine-pyruvate aminotransferase (SPTc), EC 2.6.1.51
   Pyruvate + L-Serine <-> L-Alanine + Hydroxypyruvate  (cytosol)

Cofactor and Prosthetic Group Metabolism
1. Hydrogen peroxide reductase (thioredoxin) (THIORDXi), EC 1.11.1.16
   Hydrogen peroxide + Reduced thioredoxin -> 2 H2O + Oxidized thioredoxin  (cytosol)
   Genes: (WP_003874359.1 and WP_003877417.1) or (WP_003877417.1 and WP_003877663.1)

Tryptophan metabolism
1. Tryptophan transaminase (TRPTA), EC 2.6.1.27
   2-Oxoglutarate + L-Tryptophan <-> L-Glutamate + Indolepyruvate  (cytosol)
   Genes: WP_003875593.1 or WP_003877710.1

Nucleotides and nucleic acids
1. Uricase (URIC), EC 1.7.3.3
   2 H2O + O2 + Urate -> Allantoin + CO2 + Hydrogen peroxide  (cytosol)

Xylan Metabolism
1. Exo-xylosidase (XYLOS2)
   2 H2O + Xylotriose <-> 3 D-Xylose  (cytosol)
   Genes: WP_019306071.1
2. Exo-xylosidase (XYLOS3)
   H2O + Xylobiose <-> 2 D-Xylose  (cytosol)
   Genes: WP_019306071.1